Metabolic pathways - Sulfurovum mangrovi (part 5 of 5)
KEGG pathway smab01100
Organism: Sulfurovum mangrovi (Prokaryotes > Bacteria > Campylobacterota > Sulfurovum)
Genes are placed on KEGG's reference pathway by orthology. The organism may not use every step.

## Further reactions
- L-Serine <=> 5,10-Methylenetetrahydromethanopterin. L-Serine + 5,6,7,8-Tetrahydromethanopterin <=> 5,10-Methylenetetrahydromethanopterin + Glycine + H2O (R09099, EC 2.1.2.1). Catalysed by glycine hydroxymethyltransferase: LN246_02415.
- N-Acetyl-D-glucosamine <=> N-Acetyl-alpha-D-glucosamine 1-phosphate. N-Acetyl-D-glucosamine + ATP <=> N-Acetyl-alpha-D-glucosamine 1-phosphate + ADP (R08968, EC 2.7.1.162, 2.7.1.-). Catalysed by N-acetylmuramate 1-kinase: LN246_06880.
- Uroporphyrinogen I <=> Coproporphyrinogen I. Uroporphyrinogen I <=> Coproporphyrinogen I + 4 CO2 (R04972, EC 4.1.1.37). Catalysed by uroporphyrinogen decarboxylase: hemE.
- Hydroxyproline <=> L-1-Pyrroline-3-hydroxy-5-carboxylate. Hydroxyproline + NAD+ <=> L-1-Pyrroline-3-hydroxy-5-carboxylate + NADH + H+ (R03291, EC 1.5.1.2). Catalysed by pyrroline-5-carboxylate reductase: LN246_04575.
- Hydroxyproline <=> L-1-Pyrroline-3-hydroxy-5-carboxylate. Hydroxyproline + NADP+ <=> L-1-Pyrroline-3-hydroxy-5-carboxylate + NADPH + H+ (R03293, EC 1.5.1.2). Catalysed by pyrroline-5-carboxylate reductase: LN246_04575.
- alpha-D-Ribose 1-phosphate <=> D-Ribose 5-phosphate (R01057, EC 5.4.2.2). Catalysed by phosphoglucomutase: pgm; phosphomannomutase / phosphoglucomutase: LN246_10860.
- UMP <=> UTP. UTP + H2O <=> UMP + Diphosphate (R00662, EC 3.6.1.-). Catalysed by nucleoside triphosphate pyrophosphatase: maf; UTP pyrophosphatase: LN246_07930.
- UMP <=> Uridine. UMP + H2O <=> Uridine + Orthophosphate (R00963, EC 3.1.3.5). Catalysed by 5'-nucleotidase: LN246_07305, LN246_08525; 5'/3'-nucleotidase: surE.
- UMP <=> Uracil. UMP + Diphosphate <=> Uracil + 5-Phospho-alpha-D-ribose 1-diphosphate (R00966, EC 2.4.2.9). Catalysed by uracil phosphoribosyltransferase: upp (LN246_05295).
- Thiamin diphosphate <=> Thiamin triphosphate. Thiamin diphosphate + ADP <=> Thiamin triphosphate + AMP (R11319, EC 2.7.4.3). Catalysed by adenylate kinase: LN246_05340, LN246_05725.
- Inositol 1-phosphate <=> myo-Inositol. Inositol 1-phosphate + H2O <=> myo-Inositol + Orthophosphate (R01185, EC 3.1.3.25). Catalysed by myo-inositol-1(or 4)-monophosphatase: LN246_00405, LN246_04250.
- 2-Polyprenyl-6-methoxy-1,4-benzoquinone <=> 2-Polyprenyl-3-methyl-6-methoxy-1,4-benzoquinone. 2-Polyprenyl-6-methoxy-1,4-benzoquinone + S-Adenosyl-L-methionine <=> 2-Polyprenyl-3-methyl-6-methoxy-1,4-benzoquinone + S-Adenosyl-L-homocysteine (R08774). Catalysed by demethylmenaquinone methyltransferase / 2-methoxy-6-polyprenyl-1,4-benzoquinol methylase: ubiE.
- Links Ubiquinol and Ubiquinone. 2 Ubiquinol + Oxygen + 4 H+ <=> 2 Ubiquinone + 2 H2O + 4 H+ (R11325, EC 7.1.1.7). Catalysed by cytochrome bd ubiquinol oxidase subunit I: LN246_05075; cytochrome bd ubiquinol oxidase subunit II: cydB (LN246_05070).
- Carboxynorspermidine <=> Norspermidine. Carboxynorspermidine <=> Norspermidine + CO2 (R09082, EC 4.1.1.96). Catalysed by carboxynorspermidine decarboxylase: nspC (LN246_09210).
- meso-2,6-Diaminoheptanedioate <=> UDP-N-acetylmuramoyl-L-alanyl-gamma-D-glutamyl-meso-2,6-diaminopimelate. ATP + UDP-N-acetylmuramoyl-L-alanyl-D-glutamate + meso-2,6-Diaminoheptanedioate <=> ADP + Orthophosphate + UDP-N-acetylmuramoyl-L-alanyl-gamma-D-glutamyl-meso-2,6-diaminopimelate (R02788, EC 6.3.2.13). Catalysed by UDP-N-acetylmuramoyl-L-alanyl-D-glutamate--2,6-diaminopimelate ligase: LN246_12385.
- UDP-N-acetylmuramoyl-L-alanyl-gamma-D-glutamyl-meso-2,6-diaminopimelate <=> UDP-N-acetylmuramoyl-L-alanyl-D-glutamyl-6-carboxy-L-lysyl-D-alanyl-D-alanine. ATP + UDP-N-acetylmuramoyl-L-alanyl-gamma-D-glutamyl-meso-2,6-diaminopimelate + D-Alanyl-D-alanine <=> ADP + Orthophosphate + UDP-N-acetylmuramoyl-L-alanyl-D-glutamyl-6-carboxy-L-lysyl-D-alanyl-D-alanine (R04617, EC 6.3.2.10). Catalysed by UDP-N-acetylmuramoyl-tripeptide--D-alanyl-D-alanine ligase: LN246_04070.
- UDP-N-acetylmuramoyl-L-alanyl-D-glutamyl-6-carboxy-L-lysyl-D-alanyl-D-alanine <=> Undecaprenyl-diphospho-N-acetylmuramoyl-L-alanyl-D-glutamyl-meso-2,6-diaminopimeloyl-D-alanyl-D-alanine. UDP-N-acetylmuramoyl-L-alanyl-D-glutamyl-6-carboxy-L-lysyl-D-alanyl-D-alanine + di-trans,poly-cis-Undecaprenyl phosphate <=> UMP + Undecaprenyl-diphospho-N-acetylmuramoyl-L-alanyl-D-glutamyl-meso-2,6-diaminopimeloyl-D-alanyl-D-alanine (R05630, EC 2.7.8.13). Catalysed by phospho-N-acetylmuramoyl-pentapeptide-transferase: mraY (LN246_11870).
- Undecaprenyl-diphospho-N-acetylmuramoyl-L-alanyl-D-glutamyl-meso-2,6-diaminopimeloyl-D-alanyl-D-alanine <=> Undecaprenyl-diphospho-N-acetylmuramoyl-(N-acetylglucosamine)-L-alanyl-D-glutamyl-meso-2,6-diaminopimeloyl-D-alanyl-D-alanine. Undecaprenyl-diphospho-N-acetylmuramoyl-L-alanyl-D-glutamyl-meso-2,6-diaminopimeloyl-D-alanyl-D-alanine + UDP-N-acetyl-alpha-D-glucosamine <=> Undecaprenyl-diphospho-N-acetylmuramoyl-(N-acetylglucosamine)-L-alanyl-D-glutamyl-meso-2,6-diaminopimeloyl-D-alanyl-D-alanine + UDP (R05032, EC 2.4.1.227). Catalysed by UDP-N-acetylglucosamine--N-acetylmuramyl-(pentapeptide) pyrophosphoryl-undecaprenol N-acetylglucosamine transferase: murG (LN246_01530), murG (LN246_14075).
- 3-Indoleacetonitrile <=> Indole-3-acetate. 3-Indoleacetonitrile + 2 H2O <=> Indole-3-acetate + Ammonia (R03093, EC 3.5.5.1). Catalysed by nitrilase: LN246_10085.
- 3-Hydroxyanthranilate <=> Cinnavalininate. 2 3-Hydroxyanthranilate + 4 Oxygen <=> Cinnavalininate + 2 Superoxide + 2 Hydrogen peroxide + 2 H+ (R02670, EC 1.11.1.21). Catalysed by catalase-peroxidase: katG.
- Nicotinate D-ribonucleotide <=> Nicotinate D-ribonucleoside. Nicotinate D-ribonucleotide + H2O <=> Nicotinate D-ribonucleoside + Orthophosphate (R03346, EC 3.1.3.5). Catalysed by 5'-nucleotidase: LN246_07305, LN246_08525; 5'/3'-nucleotidase: surE.
- NAD+ <=> NADP+. ATP + NAD+ <=> ADP + NADP+ (R00104, EC 2.7.1.23). Catalysed by NAD+ kinase: LN246_05385.
- dGDP <=> dGMP. ATP + dGMP <=> ADP + dGDP (R02090, EC 2.7.4.8). Catalysed by guanylate kinase: gmk.
- 2-(alpha-D-Mannosyl)-3-phosphoglycerate <=> 2-O-(alpha-D-Mannosyl)-D-glycerate. 2-(alpha-D-Mannosyl)-3-phosphoglycerate + H2O <=> 2-O-(alpha-D-Mannosyl)-D-glycerate + Orthophosphate (R05790, EC 3.1.3.70). Catalysed by mannosyl-3-phosphoglycerate phosphatase: LN246_08845.
- L-Alanine <=> Pyruvate. L-Alanine + NAD+ + H2O <=> Pyruvate + Ammonia + NADH + H+ (R00396, EC 1.4.1.1). Catalysed by alanine dehydrogenase: ald (LN246_08580), ald (LN246_09975).
- L-Alanine <=> D-Alanine (R00401, EC 5.1.1.1). Catalysed by alanine racemase: LN246_11600.
- Formate <=> CO2. Formate + NAD+ <=> H+ + CO2 + NADH (R00519, EC 1.17.1.9). Catalysed by formate dehydrogenase major subunit: LN246_01385.
- Indole <=> L-Tryptophan. L-Serine + Indole <=> L-Tryptophan + H2O (R00674, EC 4.2.1.20). Catalysed by tryptophan synthase alpha chain: trpA; tryptophan synthase beta chain: trpB.
- Pyridoxal phosphate <=> Pyridoxamine phosphate. Pyridoxamine phosphate + H2O + Oxygen <=> Pyridoxal phosphate + Ammonia + Hydrogen peroxide (R00277, EC 1.4.3.5). Catalysed by pyridoxamine 5'-phosphate oxidase: pdxH.
- O-Phospho-L-serine <=> L-Cysteine. O-Phospho-L-serine + Hydrogen sulfide <=> L-Cysteine + Orthophosphate (R07274, EC 2.5.1.47). Catalysed by cysteine synthase: cysK.
- Thymine <=> Thymidine. Thymidine + Orthophosphate <=> Thymine + 2-Deoxy-D-ribose 1-phosphate (R01570, EC 2.4.2.2). Catalysed by purine/pyrimidine-nucleoside phosphorylase: LN246_04570.
- dTTP <=> dTMP. dTTP + H2O <=> dTMP + Diphosphate (R11323, EC 3.6.1.-). Catalysed by nucleoside triphosphate pyrophosphatase: maf.
- Thymidine <=> dTMP. dTMP + H2O <=> Thymidine + Orthophosphate (R01569, EC 3.1.3.5). Catalysed by 5'-nucleotidase: LN246_07305, LN246_08525; 5'/3'-nucleotidase: surE.
- 7,8-Diaminononanoate <=> 8-Amino-7-(carboxyamino)nonanoate. 7,8-Diaminononanoate + CO2 <=> 8-Amino-7-(carboxyamino)nonanoate (R12933, EC 6.3.3.3). Catalysed by dethiobiotin synthetase: bioD.
- Biotin <=> Biotinyl-5'-AMP. ATP + Biotin <=> Diphosphate + Biotinyl-5'-AMP (R01074, EC 6.3.4.15). Catalysed by BirA family transcriptional regulator, biotin operon repressor / biotin---[acetyl-CoA-carboxylase] ligase: LN246_10040.
- Biotinyl-5'-AMP <=> Holo-[carboxylase]. Biotinyl-5'-AMP + Apo-[carboxylase] <=> AMP + Holo-[carboxylase] (R05145, EC 6.3.4.15). Catalysed by BirA family transcriptional regulator, biotin operon repressor / biotin---[acetyl-CoA-carboxylase] ligase: LN246_10040.
- Urea <=> Urea-1-carboxylate. ATP + Urea + HCO3- <=> ADP + Orthophosphate + Urea-1-carboxylate (R00774, EC 6.3.4.6). Catalysed by urea/guanidine carboxylase: uca (LN246_04205).
- Urea-1-carboxylate <=> CO2. Urea-1-carboxylate + H2O <=> 2 CO2 + 2 Ammonia (R00005, EC 3.5.1.54). Catalysed by allophanate hydrolase: atzF (LN246_04220).
- HCO3- <=> CO2. HCO3- + H+ <=> CO2 + H2O (R10092, EC 4.2.1.1). Catalysed by carbonic anhydrase: LN246_01490, LN246_01750, LN246_12595, LN246_14035, LN246_14300; carbonic anhydrase: LN246_07805.
- Reduced FMN <=> Prenylated FMNH2. Dimethylallyl phosphate + Reduced FMN <=> Prenylated FMNH2 + Orthophosphate (R11225, EC 2.5.1.129). Catalysed by flavin prenyltransferase: LN246_08100.
- Molybdoenzyme molybdenum cofactor <=> Guanylyl molybdenum cofactor. Molybdoenzyme molybdenum cofactor + GTP <=> Guanylyl molybdenum cofactor + Diphosphate (R11581, EC 2.7.7.77). Catalysed by molybdenum cofactor guanylyltransferase: mobA (LN246_00175).
- Propanoate <=> Propanoyl-CoA. ATP + Propanoate + CoA <=> AMP + Diphosphate + Propanoyl-CoA (R00925, EC 6.2.1.1). Catalysed by acetyl-CoA synthetase: acs.
- myo-Inositol 4-phosphate <=> myo-Inositol. myo-Inositol 4-phosphate + H2O <=> myo-Inositol + Orthophosphate (R01186, EC 3.1.3.25). Catalysed by myo-inositol-1(or 4)-monophosphatase: LN246_00405, LN246_04250.
- N-Carbamoylputrescine <=> Putrescine. N-Carbamoylputrescine + H2O <=> Putrescine + CO2 + Ammonia (R01152, EC 3.5.1.53). Catalysed by N-carbamoylputrescine amidase: LN246_11620.
- Carboxyspermidine <=> Spermidine. Carboxyspermidine <=> Spermidine + CO2 (R09081, EC 4.1.1.96). Catalysed by carboxynorspermidine decarboxylase: nspC.
- Agmatine <=> N1-[(S)-3-amino-3-carboxypropyl]agmatine. N1-[(S)-3-amino-3-carboxypropyl]agmatine + NADP+ + H2O <=> Agmatine + L-Aspartate 4-semialdehyde + NADPH + H+ (R13291, EC 1.5.1.55). Catalysed by carboxyaminopropylagmatine dehydrogenase: LN246_08170.
- N1-[(S)-3-amino-3-carboxypropyl]agmatine <=> N1-(3-Aminopropyl)agmatine. N1-[(S)-3-amino-3-carboxypropyl]agmatine <=> N1-(3-Aminopropyl)agmatine + CO2 (R13284, EC 4.1.1.127). Catalysed by carboxyaminopropylagmatine decarboxylase: nspC.
- 3,4-Dihydroxymandelaldehyde <=> 3,4-Dihydroxyphenylethyleneglycol. 3,4-Dihydroxyphenylethyleneglycol + NAD+ <=> 3,4-Dihydroxymandelaldehyde + NADH + H+ (R04880, EC 1.1.1.1). Catalysed by alcohol dehydrogenase: LN246_00970.
- L-Glutamate 5-semialdehyde <=> L-Glutamate. L-Glutamate 5-semialdehyde + NAD+ + H2O <=> L-Glutamate + NADH + H+ (R00245, EC 1.2.1.88). Catalysed by RHH-type transcriptional regulator, proline utilization regulon repressor / proline dehydrogenase / delta 1-pyrroline-5-carboxylate dehydrogenase: LN246_04585.
- 3'-Phosphoadenylyl sulfate <=> Adenylyl sulfate. 3'-Phosphoadenylyl sulfate + H2O <=> Adenylyl sulfate + Orthophosphate (R00508, EC 3.1.3.7). Catalysed by bifunctional oligoribonuclease and PAP phosphatase NrnA: LN246_11070.
- sn-Glycerol 3-phosphate <=> Glycerone phosphate. sn-Glycerol 3-phosphate + NAD+ <=> Glycerone phosphate + NADH + H+ (R00842, EC 1.1.1.94). Catalysed by glycerol-3-phosphate dehydrogenase (NAD(P)+): LN246_09230.
- sn-Glycerol 3-phosphate <=> Glycerone phosphate. sn-Glycerol 3-phosphate + NADP+ <=> Glycerone phosphate + NADPH + H+ (R00844, EC 1.1.1.94). Catalysed by glycerol-3-phosphate dehydrogenase (NAD(P)+): LN246_09230.
- sn-Glycerol 3-phosphate <=> 1-Acyl-sn-glycerol 3-phosphate. Acyl phosphate + sn-Glycerol 3-phosphate <=> 1-Acyl-sn-glycerol 3-phosphate + Orthophosphate (R12241, EC 2.3.1.275). Catalysed by acyl phosphate:glycerol-3-phosphate acyltransferase: plsY (LN246_11085).
- N-Acetyl-D-glucosamine 6-phosphate <=> D-Glucosamine 6-phosphate. N-Acetyl-D-glucosamine 6-phosphate + H2O <=> D-Glucosamine 6-phosphate + Acetate (R02059, EC 3.5.1.25). Catalysed by N-acetylglucosamine-6-phosphate deacetylase: nagA (LN246_12155).
- CDP-diacylglycerol <=> Phosphatidylglycerophosphate. CDP-diacylglycerol + sn-Glycerol 3-phosphate <=> CMP + Phosphatidylglycerophosphate (R01801, EC 2.7.8.5). Catalysed by CDP-diacylglycerol---glycerol-3-phosphate 3-phosphatidyltransferase: pgsA (LN246_03895), LN246_07090.
- Phosphatidylglycerophosphate <=> Phosphatidylglycerol. Phosphatidylglycerophosphate + H2O <=> Phosphatidylglycerol + Orthophosphate (R02029, EC 3.1.3.27). Catalysed by phosphatidylglycerophosphatase A: LN246_02530, LN246_15175.
- D-Glucose 6-phosphate <=> D-Fructose 6-phosphate (R00771, EC 5.3.1.9). Catalysed by glucose-6-phosphate isomerase: LN246_10865.
- Cys-Gly <=> Glycine + L-Cysteine. Cys-Gly + H2O <=> L-Cysteine + Glycine (R00899, EC 3.4.11.1, 3.4.13.-). Catalysed by leucyl aminopeptidase: LN246_05605; dipeptidase D: LN246_10230.
- R-S-Cysteinylglycine <=> S-Substituted L-cysteine. R-S-Cysteinylglycine + H2O <=> S-Substituted L-cysteine + Glycine (R04951, EC 3.4.11.1, 3.4.13.-). Catalysed by leucyl aminopeptidase: LN246_05605; dipeptidase D: LN246_10230.
- Glutathione disulfide <=> Glutathione. Hydrogen peroxide + 2 Glutathione <=> Glutathione disulfide + 2 H2O (R00274, EC 1.11.1.9). Catalysed by glutathione peroxidase: LN246_09065.
- L-Fuculose 1-phosphate <=> Glycerone phosphate. L-Fuculose 1-phosphate <=> Glycerone phosphate + (S)-Lactaldehyde (R02262, EC 4.1.2.17). Catalysed by L-fuculose-phosphate aldolase: LN246_03685.
- Nitroalkane <=> Nitrite. Ethylnitronate + Oxygen + Reduced FMN <=> Acetaldehyde + Nitrite + FMN + H2O (R00025, EC 1.13.12.16). Catalysed by nitronate monooxygenase: LN246_09845.
- 4-Hydroxy-2-oxoglutarate <=> Glyoxylate. 4-Hydroxy-2-oxoglutarate <=> Pyruvate + Glyoxylate (R00470, EC 4.1.3.42). Catalysed by 2-dehydro-3-deoxyphosphogluconate aldolase / (4S)-4-hydroxy-2-oxoglutarate aldolase: eda.
- L-Asparagine <=> L-Aspartate. L-Asparagine + H2O <=> L-Aspartate + Ammonia (R00485, EC 3.5.1.1). Catalysed by L-asparaginase: LN246_06005.
- Nitrile <=> Ammonia. Nitrile + 2 H2O <=> Carboxylate + Ammonia (R00540, EC 3.5.5.1). Catalysed by nitrilase: LN246_10085.
- L-Asparagine <=> L-Aspartate. ATP + L-Aspartate + L-Glutamine + H2O <=> AMP + Diphosphate + L-Asparagine + L-Glutamate (R00578, EC 6.3.5.4). Catalysed by asparagine synthase (glutamine-hydrolysing): asnB (LN246_01765), LN246_11385.
- ITP <=> IMP. ITP + H2O <=> IMP + Diphosphate (R00720, EC 3.6.1.66). Catalysed by XTP/dITP diphosphohydrolase: rdgB.
- ITP <=> IDP. ATP + IDP <=> ADP + ITP (R00722, EC 2.7.4.6). Catalysed by nucleoside-diphosphate kinase: ndk.
- Ethanol <=> Acetaldehyde. Ethanol + NADP+ <=> Acetaldehyde + NADPH + H+ (R00746, EC 1.1.1.2). Catalysed by alcohol dehydrogenase (NADP+): LN246_06415.
- Ethanol <=> Acetaldehyde. Ethanol + NAD+ <=> Acetaldehyde + NADH + H+ (R00754, EC 1.1.1.1). Catalysed by alcohol dehydrogenase: LN246_00970.
- O-Acetyl-L-homoserine <=> L-Homocysteine. O-Acetyl-L-homoserine + Hydrogen sulfide <=> L-Homocysteine + Acetate (R01287, EC 2.5.1.49). Catalysed by O-acetylhomoserine (thiol)-lyase: LN246_04960, LN246_10100.
- Acyl-[acyl-carrier protein] <=> trans-2,3-Dehydroacyl-[acyl-carrier protein]. Acyl-[acyl-carrier protein] + NADP+ <=> trans-2,3-Dehydroacyl-[acyl-carrier protein] + NADPH + H+ (R01404, EC 1.3.1.10). Catalysed by enoyl-[acyl-carrier protein] reductase I: fabI.
- Deoxycytidine <=> dCMP. dCMP + H2O <=> Deoxycytidine + Orthophosphate (R01664, EC 3.1.3.5). Catalysed by 5'-nucleotidase: LN246_07305, LN246_08525; 5'/3'-nucleotidase: surE.
- Pyridoxal <=> Pyridoxamine. Pyridoxamine + H2O + Oxygen <=> Pyridoxal + Ammonia + Hydrogen peroxide (R01710, EC 1.4.3.5). Catalysed by pyridoxamine 5'-phosphate oxidase: pdxH.
- Pyridoxal <=> Pyridoxine. Pyridoxine + Oxygen <=> Pyridoxal + Hydrogen peroxide (R01711, EC 1.4.3.5). Catalysed by pyridoxamine 5'-phosphate oxidase: pdxH.
- (R)-S-Lactoylglutathione <=> (R)-Lactate. (R)-S-Lactoylglutathione + H2O <=> Glutathione + (R)-Lactate (R01736, EC 3.1.2.6). Catalysed by hydroxyacylglutathione hydrolase: LN246_03560.
- O-Acetyl-L-homoserine <=> L-Homoserine. Acetyl-CoA + L-Homoserine <=> CoA + O-Acetyl-L-homoserine (R01776, EC 2.3.1.31). Catalysed by homoserine O-acetyltransferase/O-succinyltransferase: LN246_10095.
- O-Acetyl-L-homoserine <=> L-Homocysteine. O-Acetyl-L-homoserine + Thiosulfate + Thioredoxin + H+ <=> L-Homocysteine + Sulfite + Thioredoxin disulfide + Acetate (R02026). Catalysed by O-acetylhomoserine (thiol)-lyase: LN246_04960, LN246_10100.
- Nicotinamide-beta-riboside <=> Nicotinamide D-ribonucleotide. Nicotinamide D-ribonucleotide + H2O <=> Nicotinamide-beta-riboside + Orthophosphate (R02323, EC 3.1.3.5). Catalysed by 5'-nucleotidase: LN246_07305, LN246_08525; 5'/3'-nucleotidase: surE.
- Nicotinamide D-ribonucleotide <=> NAD+. ATP + Nicotinamide D-ribonucleotide <=> Diphosphate + NAD+ (R00137, EC 2.7.7.18). Catalysed by nicotinate-nucleotide adenylyltransferase: nadD.
- Nicotinamide D-ribonucleotide <=> Nicotinate D-ribonucleotide. Nicotinamide D-ribonucleotide + H2O <=> Nicotinate D-ribonucleotide + Ammonia (R02322, EC 3.5.1.42). Catalysed by nicotinamide-nucleotide amidase: LN246_10120.
- Deoxyuridine <=> dUMP. dUMP + H2O <=> Deoxyuridine + Orthophosphate (R02102, EC 3.1.3.5). Catalysed by 5'-nucleotidase: LN246_07305, LN246_08525; 5'/3'-nucleotidase: surE.
- beta-D-Fructose 6-phosphate <=> alpha-D-Glucose 6-phosphate. alpha-D-Glucose 6-phosphate <=> beta-D-Fructose 6-phosphate (R02740, EC 5.3.1.9). Catalysed by glucose-6-phosphate isomerase: LN246_10865.
- 3-Oxoacyl-[acyl-carrier protein] <=> (3R)-3-Hydroxyacyl-[acyl-carrier protein]. (3R)-3-Hydroxyacyl-[acyl-carrier protein] + NADP+ <=> 3-Oxoacyl-[acyl-carrier protein] + NADPH + H+ (R02767, EC 1.1.1.100). Catalysed by 3-oxoacyl-[acyl-carrier protein] reductase: LN246_06450, fabG.
- (3R)-3-Hydroxyacyl-[acyl-carrier protein] <=> trans-2,3-Dehydroacyl-[acyl-carrier protein]. (3R)-3-Hydroxyacyl-[acyl-carrier protein] <=> trans-2,3-Dehydroacyl-[acyl-carrier protein] + H2O (R10208, EC 4.2.1.59). Catalysed by 3-hydroxyacyl-[acyl-carrier-protein] dehydratase: fabZ.
- UDP-N-acetylmuramoyl-L-alanine <=> UDP-N-acetylmuramoyl-L-alanyl-D-glutamate. ATP + UDP-N-acetylmuramoyl-L-alanine + D-Glutamate <=> ADP + Orthophosphate + UDP-N-acetylmuramoyl-L-alanyl-D-glutamate (R02783, EC 6.3.2.9). Catalysed by UDP-N-acetylmuramoylalanine--D-glutamate ligase: murD (LN246_11875).
- UDP-N-acetylmuramoyl-L-alanyl-gamma-D-glutamyl-L-lysine <=> UDPMurNAc(oyl-L-Ala-D-gamma-Glu-L-Lys-D-Ala-D-Ala). ATP + UDP-N-acetylmuramoyl-L-alanyl-gamma-D-glutamyl-L-lysine + D-Alanyl-D-alanine <=> ADP + Orthophosphate + UDPMurNAc(oyl-L-Ala-D-gamma-Glu-L-Lys-D-Ala-D-Ala) (R04573, EC 6.3.2.10). Catalysed by UDP-N-acetylmuramoyl-tripeptide--D-alanyl-D-alanine ligase: LN246_04070.
- UDPMurNAc(oyl-L-Ala-D-gamma-Glu-L-Lys-D-Ala-D-Ala) <=> MurAc(oyl-L-Ala-D-gamma-Glu-L-Lys-D-Ala-D-Ala)-diphospho-undecaprenol. UDPMurNAc(oyl-L-Ala-D-gamma-Glu-L-Lys-D-Ala-D-Ala) + di-trans,poly-cis-Undecaprenyl phosphate <=> UMP + MurAc(oyl-L-Ala-D-gamma-Glu-L-Lys-D-Ala-D-Ala)-diphospho-undecaprenol (R05629, EC 2.7.8.13). Catalysed by phospho-N-acetylmuramoyl-pentapeptide-transferase: mraY.
- MurAc(oyl-L-Ala-D-gamma-Glu-L-Lys-D-Ala-D-Ala)-diphospho-undecaprenol <=> Undecaprenyl-diphospho-N-acetylmuramoyl-(N-acetylglucosamine)-L-alanyl-gamma-D-glutamyl-L-lysyl-D-alanyl-D-alanine. MurAc(oyl-L-Ala-D-gamma-Glu-L-Lys-D-Ala-D-Ala)-diphospho-undecaprenol + UDP-N-acetyl-alpha-D-glucosamine <=> Undecaprenyl-diphospho-N-acetylmuramoyl-(N-acetylglucosamine)-L-alanyl-gamma-D-glutamyl-L-lysyl-D-alanyl-D-alanine + UDP (R05662, EC 2.4.1.227). Catalysed by UDP-N-acetylglucosamine--N-acetylmuramyl-(pentapeptide) pyrophosphoryl-undecaprenol N-acetylglucosamine transferase: murG.
- XTP <=> Xanthosine 5'-phosphate. XTP + H2O <=> Xanthosine 5'-phosphate + Diphosphate (R02720, EC 3.6.1.66). Catalysed by XTP/dITP diphosphohydrolase: rdgB.
- Pantetheine <=> Pantetheine 4'-phosphate. ATP + Pantetheine <=> ADP + Pantetheine 4'-phosphate (R02971, EC 2.7.1.33). Catalysed by type III pantothenate kinase: LN246_01855, LN246_14415.
- UDP-N-acetylmuramoyl-L-alanine <=> UDP-N-acetylmuramate. ATP + UDP-N-acetylmuramate + L-Alanine <=> ADP + Orthophosphate + UDP-N-acetylmuramoyl-L-alanine (R03193, EC 6.3.2.8). Catalysed by UDP-N-acetylmuramate--alanine ligase: murC (LN246_01820).
- 2',3'-Cyclic AMP <=> 3'-AMP. 2',3'-Cyclic AMP + H2O <=> 3'-AMP (R03537, EC 3.1.4.16). Catalysed by 2',3'-cyclic-nucleotide 2'-phosphodiesterase: LN246_11230.
- 3'-AMP <=> Adenosine. 3'-AMP + H2O <=> Adenosine + Orthophosphate (R01562, EC 3.1.3.6). Catalysed by 5'/3'-nucleotidase: surE.
- 2',3'-Cyclic UMP <=> 3'-UMP. 2',3'-Cyclic UMP + H2O <=> 3'-UMP (R03538, EC 3.1.4.16). Catalysed by 2',3'-cyclic-nucleotide 2'-phosphodiesterase: LN246_11230.
- 3'-UMP <=> Uridine. 3'-UMP + H2O <=> Uridine + Orthophosphate (R01877, EC 3.1.3.6). Catalysed by 5'/3'-nucleotidase: surE.
- Carbamate <=> Carbamoyl phosphate. ATP + Carbamate <=> ADP + Carbamoyl phosphate (R01395, EC 6.3.5.5). Catalysed by carbamoyl-phosphate synthase large subunit: carB; carbamoyl-phosphate synthase small subunit: carA.
- D-Allose 6-phosphate <=> D-Allulose 6-phosphate (R09030, EC 5.3.1.6). Catalysed by ribose 5-phosphate isomerase B: rpiB.
- Glutaminyl-tRNA <=> L-Glutamine. ATP + L-Glutamine + tRNA(Gln) <=> AMP + Diphosphate + Glutaminyl-tRNA (R03652, EC 6.1.1.18). Catalysed by glutaminyl-tRNA synthetase: LN246_05185.
- Glutaminyl-tRNA <=> L-Glutamyl-tRNA(Gln). Glutaminyl-tRNA + L-Glutamate + Orthophosphate + ADP <=> L-Glutamyl-tRNA(Gln) + L-Glutamine + ATP + H2O (R03905, EC 6.3.5.7). Catalysed by aspartyl-tRNA(Asn)/glutamyl-tRNA(Gln) amidotransferase subunit A: gatA (LN246_10110); aspartyl-tRNA(Asn)/glutamyl-tRNA(Gln) amidotransferase subunit B: gatB (LN246_09240); aspartyl-tRNA(Asn)/glutamyl-tRNA(Gln) amidotransferase subunit C: gatC (LN246_02455), gatC (LN246_15095).
- 2',3'-Cyclic CMP <=> 3'-CMP. 2',3'-Cyclic CMP + H2O <=> 3'-CMP (R03929, EC 3.1.4.16). Catalysed by 2',3'-cyclic-nucleotide 2'-phosphodiesterase: LN246_11230.
- 3'-CMP <=> Cytidine. 3'-CMP + H2O <=> Cytidine + Orthophosphate (R02370, EC 3.1.3.6). Catalysed by 5'/3'-nucleotidase: surE.
- L-Selenocystathionine <=> Selenohomocysteine. L-Selenocystathionine + H2O <=> Selenohomocysteine + Ammonia + Pyruvate (R04941, EC 4.4.1.13). Catalysed by cysteine-S-conjugate beta-lyase: LN246_01800, LN246_14350.
- Selenohomocysteine <=> L-Selenomethionine. Selenohomocysteine + 5-Methyltetrahydropteroyltri-L-glutamate <=> L-Selenomethionine + Tetrahydropteroyltri-L-glutamate (R09365, EC 2.1.1.13, 2.1.1.14). Catalysed by 5-methyltetrahydrofolate--homocysteine methyltransferase: metH; 5-methyltetrahydropteroyltriglutamate--homocysteine methyltransferase: metE.
- L-Selenomethionine <=> Selenomethionyl-tRNA(Met). ATP + L-Selenomethionine + tRNA(Met) <=> AMP + Diphosphate + Selenomethionyl-tRNA(Met) (R04773, EC 6.1.1.10). Catalysed by methionyl-tRNA synthetase: metG (LN246_05110).
- 2',3'-Cyclic GMP <=> Guanosine 3'-phosphate. 2',3'-Cyclic GMP + H2O <=> Guanosine 3'-phosphate (R05135, EC 3.1.4.16). Catalysed by 2',3'-cyclic-nucleotide 2'-phosphodiesterase: LN246_11230.
- Guanosine 3'-phosphate <=> Guanosine. Guanosine 3'-phosphate + H2O <=> Guanosine + Orthophosphate (R02148, EC 3.1.3.6). Catalysed by 5'/3'-nucleotidase: surE.
- trans-3-Chloroallyl aldehyde <=> trans-3-Chloro-2-propene-1-ol. trans-3-Chloro-2-propene-1-ol + NAD+ <=> trans-3-Chloroallyl aldehyde + NADH + H+ (R05233, EC 1.1.1.1). Catalysed by alcohol dehydrogenase: LN246_00970.
- cis-3-Chloroallyl aldehyde <=> cis-3-Chloro-2-propene-1-ol. cis-3-Chloro-2-propene-1-ol + NAD+ <=> cis-3-Chloroallyl aldehyde + NADH + H+ (R05234, EC 1.1.1.1). Catalysed by alcohol dehydrogenase: LN246_00970.
- (S)-2-Aminobutanoate <=> 2-Oxobutanoate. (S)-2-Aminobutanoate + 2-Oxoglutarate <=> 2-Oxobutanoate + L-Glutamate (R10991, EC 2.6.1.42). Catalysed by branched-chain amino acid aminotransferase: LN246_01440, LN246_13985.
- gamma-L-Glutamyl-L-2-aminobutyrate <=> Ophthalmate. ATP + gamma-L-Glutamyl-L-2-aminobutyrate + Glycine <=> ADP + Orthophosphate + Ophthalmate (R10994, EC 6.3.2.3). Catalysed by glutathione synthase: gshB.
- H. pylori KDO2-lipid IVA <=> Stearoyl-KDO2-lipid IVA. Octadecanoyl-[acyl-carrier protein] + H. pylori KDO2-lipid IVA <=> Stearoyl-KDO2-lipid IVA + Acyl-carrier protein (R12193, EC 2.3.1.-). Catalysed by Kdo2-lipid IVA lauroyltransferase/acyltransferase: LN246_10920.
- Acyl-[acyl-carrier protein] <=> Acyl phosphate. Acyl-[acyl-carrier protein] + Orthophosphate <=> Acyl phosphate + Acyl-carrier protein (R12240, EC 2.3.1.274). Catalysed by phosphate acyltransferase: plsX (LN246_11240).
- Acyl-[acyl-carrier protein] + Malonyl-[acyl-carrier protein] <=> 3-Oxoacyl-[acyl-carrier protein] + CO2 + Acyl-carrier protein (R02768, EC 2.3.1.179). Catalysed by 3-oxoacyl-[acyl-carrier-protein] synthase II: LN246_11785.

## Other genes on the map
- ccoN (LN246_01070): cytochrome-c oxidase, cbb3-type subunit I [K00404; EC 7.1.1.9]
- ccoO (LN246_01075): cytochrome-c oxidase, cbb3-type subunit II [K00405]
- LN246_01085: c-type cytochrome [K00406]
- LN246_01080: cytochrome c oxidase, cbb3-type, CcoQ subunit [K00407]
- LN246_01275: Rieske 2Fe-2S domain-containing protein [K00411; EC 7.1.1.8]
- LN246_13815: Rieske 2Fe-2S domain-containing protein [K00411; EC 7.1.1.8]
- LN246_01280: cytochrome bc complex cytochrome b subunit [K00412]
- LN246_13820: cytochrome bc complex cytochrome b subunit [K00412]
- LN246_01285: c-type cytochrome [K00413]
- LN246_13825: c-type cytochrome [K00413]
- LN246_09260: F0F1 ATP synthase subunit A [K02108]
- LN246_10020: F0F1 ATP synthase subunit B [K02109]
- LN246_10025: FoF1 ATP synthase subunit B' [K02109]
- LN246_10565: F0F1 ATP synthase subunit C [K02110]
- atpA (LN246_10010): F0F1 ATP synthase subunit alpha [K02111; EC 7.1.2.2, 7.2.2.1]
- atpD (LN246_10000): F0F1 ATP synthase subunit beta [K02112; EC 7.1.2.2, 7.2.2.1]
- LN246_10015: F0F1 ATP synthase subunit delta [K02113]
- LN246_09995: F0F1 ATP synthase subunit epsilon [K02114]
- LN246_10005: F0F1 ATP synthase subunit gamma [K02115]
- LN246_01520: penicillin-binding protein 2 [K03587; EC 3.4.16.4]
- LN246_14065: penicillin-binding protein 2 [K03587; EC 3.4.16.4]
- LN246_01560: PBP1A family penicillin-binding protein [K05366; EC 2.4.99.28, 3.4.16.4]
- LN246_14105: PBP1A family penicillin-binding protein [K05366; EC 2.4.99.28, 3.4.16.4]
- mrdA (LN246_06575): penicillin-binding protein 2 [K05515; EC 3.4.16.4]
- dacB (LN246_01805): D-alanyl-D-alanine carboxypeptidase/D-alanyl-D-alanine-endopeptidase [K07259; EC 3.4.16.4, 3.4.21.-]
- dacB (LN246_14355): D-alanyl-D-alanine carboxypeptidase/D-alanyl-D-alanine-endopeptidase [K07259; EC 3.4.16.4, 3.4.21.-]
- LN246_04940: c-type cytochrome [K08738]
- LN246_07400: cytochrome c [K08738]

## Modules complete in this genome
- Valine/isoleucine biosynthesis, pyruvate => valine / 2-oxobutanoate => isoleucine (M00019)
- Cysteine biosynthesis, serine => cysteine (M00021)
- Shikimate pathway, phosphoenolpyruvate + erythrose-4P => chorismate (M00022)
- Tryptophan biosynthesis, chorismate => tryptophan (M00023)
- Histidine biosynthesis, PRPP => histidine (M00026)
- Ornithine biosynthesis, glutamate => ornithine (M00028)
- Adenine ribonucleotide biosynthesis, IMP => ADP,ATP (M00049)
- Guanine ribonucleotide biosynthesis, IMP => GDP,GTP (M00050)
- Pyrimidine ribonucleotide biosynthesis, UMP => UDP/UTP,CDP/CTP (M00052)
- Cytochrome c oxidase, cbb3-type (M00156)
- Deoxyribonucleotide biosynthesis, ADP/GDP/CDP/UDP => dATP/dGTP/dCTP/dUTP (M00053)
- beta-Oxidation, acyl-CoA synthesis (M00086)
- CMP-KDO biosynthesis, ribulose-5P => CMP-KDO (M00063)
- Citrate cycle, first carbon oxidation, oxaloacetate => 2-oxoglutarate (M00010)
- Citrate cycle, second carbon oxidation, 2-oxoglutarate => oxaloacetate (M00011)
- Gluconeogenesis, oxaloacetate => fructose-6P (M00003)
- PRPP biosynthesis, ribose-5P => PRPP (M00005)
- NAD biosynthesis, aspartate => quinolinate => NAD (M00115)
- Pentose phosphate pathway, non-oxidative phase, fructose-6P => ribose-5P (M00007)
- Entner-Doudoroff pathway, glucose-6P => glyceraldehyde-3P + pyruvate (M00008)
- Citrate cycle (TCA cycle, Krebs cycle) (M00009)
- Proline biosynthesis, glutamate => proline (M00015)
- Lysine biosynthesis, succinyl-DAP pathway, aspartate => lysine (M00016)
- Threonine biosynthesis, aspartate => homoserine => threonine (M00018)
- Coenzyme A biosynthesis, pantothenate => CoA (M00120)
- Heme biosynthesis, plants and bacteria, glutamate => heme (M00121)
- Biotin biosynthesis, pimeloyl-ACP/CoA => biotin (M00123)
- Reductive citrate cycle (Arnon-Buchanan cycle) (M00173)
- Cytochrome bc1 complex respiratory unit (M00151)
- Isoleucine biosynthesis, threonine => 2-oxobutanoate => isoleucine (M00570)
- F-type ATPase, prokaryotes and chloroplasts (M00157)
- Leucine biosynthesis, 2-oxoisovalerate => 2-oxoisocaproate (M00432)
- Fatty acid biosynthesis, elongation (M00083)
- Pyruvate oxidation, pyruvate => acetyl-CoA (M00307)
- Phosphatidylethanolamine (PE) biosynthesis, PA => PS => PE (M00093)
- Nitrogen fixation, nitrogen => ammonia (M00175)
- Arginine biosynthesis, ornithine => arginine (M00844)
- Molybdenum cofactor biosynthesis, GTP => molybdenum cofactor (M00880)
- Menaquinone biosynthesis, modified futalosine pathway (M00931)
- Proline degradation, proline => glutamate (M00970)
- UDP-GlcNAc biosynthesis, prokaryotes, Fru-6P => UDP-GlcNAc (M00909)
- UDP-MurNAc biosynthesis, Fru-6P => UDP-MurNAc (M00995)
- PreQ1 biosynthesis, GTP => 7-Aminomethyl-7-deazaguanine (M00988)
- UDP-GlcA/GalA biosynthesis, UDP-Glc => UDP-GlcA => UDP-GalA (M00999)
- UDP-ManNAcA biosynthesis, UDP-GlcNAc => UDP-ManNAcA (M01014)
